Gut microbiome atlas model msp_0854: Transport
Organism: [Clostridium] sp. CAG:349 (metagenomic species pangenome msp_0854)
143 reactions.
The model file names no subsystems; reactions are grouped by the subsystem or pathway that their identifiers have in BiGG, VMH, KEGG or MetaCyc, so a group may be only a fragment of its pathway.

1. t_Cl
   Cl- [boundary] <-> Cl- [cytosol]

2. t_Sulfate
   Sulfate [boundary] <-> Sulfate [cytosol]

3. t_Cu2+
   Cu2+ [boundary] <-> Cu2+ [cytosol]

4. t_Mg
   Mg [boundary] <-> Mg [cytosol]

5. t_Ca2+
   Ca2+ [boundary] <-> Ca2+ [cytosol]

6. t_NH3
   NH3 [boundary] <-> NH3 [cytosol]

7. t_H2O
   H2O [boundary] <-> H2O [cytosol]

8. t_Biomass
   Biomass [boundary] <-> Biomass [cytosol]

9. t_Butyrate
   Butyrate [boundary] <-> Butyrate [cytosol]

10. t_D-Lactate
   D-Lactate [boundary] <-> D-Lactate [cytosol]

11. t_Ethanol
   Ethanol [boundary] <-> Ethanol [cytosol]

12. t_Formate
   Formate [boundary] <-> Formate [cytosol]

13. t_H2
   H2 [boundary] <-> H2 [cytosol]

14. t_Nitrite
   Nitrite [boundary] <-> Nitrite [cytosol]

15. t_Phosphate
   Phosphate [boundary] <-> Phosphate [cytosol]

16. t_Propionate
   Propionate [boundary] <-> Propionate [cytosol]

17. t_O2
   O2 [boundary] <-> O2 [cytosol]

18. t_D-Glucose
   D-Glucose [boundary] <-> D-Glucose [cytosol]

19. t_CO2
   CO2 [boundary] <-> CO2 [cytosol]

20. t_Acetate
   Acetate [boundary] <-> Acetate [cytosol]

21. t_Succinate
   Succinate [boundary] <-> Succinate [cytosol]

22. t_H2S
   H2S [boundary] <-> H2S [cytosol]

23. t_Fe2
   Fe2+ [boundary] <-> Fe2+ [cytosol]

24. t_fe3
   fe3 [boundary] <-> fe3 [cytosol]

25. t_Acetaldehyde
   Acetaldehyde [boundary] <-> Acetaldehyde [cytosol]

26. t_Adenosine
   Adenosine [boundary] <-> Adenosine [cytosol]

27. t_AMP
   AMP [boundary] <-> AMP [cytosol]

28. t_Amylotriose
   Amylotriose [boundary] <-> Amylotriose [cytosol]

29. t_BIOT
   BIOT [boundary] <-> BIOT [cytosol]

30. t_Choline
   Choline [boundary] <-> Choline [cytosol]

31. t_Cytidine
   Cytidine [boundary] <-> Cytidine [cytosol]

32. t_Cytosine
   Cytosine [boundary] <-> Cytosine [cytosol]

33. t_DAlanine
   D-Alanine [boundary] <-> D-Alanine [cytosol]

34. t_Deoxyadenosine
   Deoxyadenosine [boundary] <-> Deoxyadenosine [cytosol]

35. t_Deoxycytidine
   Deoxycytidine [boundary] <-> Deoxycytidine [cytosol]

36. t_Deoxyguanosine
   Deoxyguanosine [boundary] <-> Deoxyguanosine [cytosol]

37. t_Deoxyinosine
   Deoxyinosine [boundary] <-> Deoxyinosine [cytosol]

38. t_Deoxyuridine
   Deoxyuridine [boundary] <-> Deoxyuridine [cytosol]

39. t_DRibose
   D-Ribose [boundary] <-> D-Ribose [cytosol]

40. t_Glycerol
   Glycerol [boundary] <-> Glycerol [cytosol]

41. t_GSH
   GSH [boundary] <-> GSH [cytosol]

42. t_Guanine
   Guanine [boundary] <-> Guanine [cytosol]

43. t_H2S2O3
   H2S2O3 [boundary] <-> H2S2O3 [cytosol]

44. t_Heme
   Heme [boundary] <-> Heme [cytosol]

45. t_Homocysteine
   Homocysteine [boundary] <-> Homocysteine [cytosol]

46. t_HYXN
   HYXN [boundary] <-> HYXN [cytosol]

47. t_Inosine
   Inosine [boundary] <-> Inosine [cytosol]

48. t_LACT
   LACT [boundary] <-> LACT [cytosol]

49. t_LAlanine
   L-Alanine [boundary] <-> L-Alanine [cytosol]

50. t_LArabinose
   L-Arabinose [boundary] <-> L-Arabinose [cytosol]

51. t_LArginine
   L-Arginine [boundary] <-> L-Arginine [cytosol]

52. t_LAsparagine
   L-Asparagine [boundary] <-> L-Asparagine [cytosol]

53. t_LAspartate
   L-Aspartate [boundary] <-> L-Aspartate [cytosol]

54. t_LCysteine
   L-Cysteine [boundary] <-> L-Cysteine [cytosol]

55. t_LGlutamate
   L-Glutamate [boundary] <-> L-Glutamate [cytosol]

56. t_LGlutamine
   L-Glutamine [boundary] <-> L-Glutamine [cytosol]

57. t_LHistidine
   L-Histidine [boundary] <-> L-Histidine [cytosol]

58. t_LInositol
   L-Inositol [boundary] <-> L-Inositol [cytosol]

59. t_LIsoleucine
   L-Isoleucine [boundary] <-> L-Isoleucine [cytosol]

60. t_LLeucine
   L-Leucine [boundary] <-> L-Leucine [cytosol]

61. t_LLysine
   L-Lysine [boundary] <-> L-Lysine [cytosol]

62. t_LMethionine
   L-Methionine [boundary] <-> L-Methionine [cytosol]

63. t_LPhenylalanine
   L-Phenylalanine [boundary] <-> L-Phenylalanine [cytosol]

64. t_LThreonine
   L-Threonine [boundary] <-> L-Threonine [cytosol]

65. t_LTryptophan
   L-Tryptophan [boundary] <-> L-Tryptophan [cytosol]

66. t_LTyrosine
   L-Tyrosine [boundary] <-> L-Tyrosine [cytosol]

67. t_LValine
   L-Valine [boundary] <-> L-Valine [cytosol]

68. t_Maltose
   Maltose [boundary] <-> Maltose [cytosol]

69. t_Niacin
   Niacin [boundary] <-> Niacin [cytosol]

70. t_Ornithine
   Ornithine [boundary] <-> Ornithine [cytosol]

71. t_PPi
   PPi [boundary] <-> PPi [cytosol]

72. t_XAN
   XAN [boundary] <-> XAN [cytosol]

73. t_5Deoxyadenosine
   5'-Deoxyadenosine [boundary] <-> 5'-Deoxyadenosine [cytosol]

74. t_Acetoacetate
   Acetoacetate [boundary] <-> Acetoacetate [cytosol]

75. t_Citrate
   Citrate [boundary] <-> Citrate [cytosol]

76. t_CysGly
   Cys-Gly [boundary] <-> Cys-Gly [cytosol]

77. t_Glycine
   Glycine [boundary] <-> Glycine [cytosol]

78. t_Glycolaldehyde
   Glycolaldehyde [boundary] <-> Glycolaldehyde [cytosol]

79. t_LProline
   L-Proline [boundary] <-> L-Proline [cytosol]

80. t_Maltohexaose
   Maltohexaose [boundary] <-> Maltohexaose [cytosol]

81. t_Methanol
   Methanol [boundary] <-> Methanol [cytosol]

82. t_NAcetylDglucosamine
   N-Acetyl-D-glucosamine [boundary] <-> N-Acetyl-D-glucosamine [cytosol]

83. t_Putrescine
   Putrescine [boundary] <-> Putrescine [cytosol]

84. t_Pyridoxal
   Pyridoxal [boundary] <-> Pyridoxal [cytosol]

85. t_Riboflavin
   Riboflavin [boundary] <-> Riboflavin [cytosol]

86. t_Sorbitol
   Sorbitol [boundary] <-> Sorbitol [cytosol]

87. t_Spermidine
   Spermidine [boundary] <-> Spermidine [cytosol]

88. t_Sucrose
   Sucrose [boundary] <-> Sucrose [cytosol]

89. t_Thiamin
   Thiamin [boundary] <-> Thiamin [cytosol]

90. t_Thymidine
   Thymidine [boundary] <-> Thymidine [cytosol]

91. t_Uracil
   Uracil [boundary] <-> Uracil [cytosol]

92. t_Uridine
   Uridine [boundary] <-> Uridine [cytosol]

93. t_Mn2+
   Mn2+ [boundary] <-> Mn2+ [cytosol]

94. t_Formaldehyde
   Formaldehyde [boundary] <-> Formaldehyde [cytosol]

95. t_Fumarate
   Fumarate [boundary] <-> Fumarate [cytosol]

96. t_Adenine
   Adenine [boundary] <-> Adenine [cytosol]

97. t_Nicotinamide
   Nicotinamide [boundary] <-> Nicotinamide [cytosol]

98. t_4-Hydroxybenzoate
   4-Hydroxybenzoate [boundary] <-> 4-Hydroxybenzoate [cytosol]

99. t_Co2+
   Co2+ [boundary] <-> Co2+ [cytosol]

100. t_D-Glutamate
   D-Glutamate [boundary] <-> D-Glutamate [cytosol]

101. t_Chorismate
   Chorismate [boundary] <-> Chorismate [cytosol]

102. t_Folate
   Folate [boundary] <-> Folate [cytosol]

103. t_Siroheme
   Siroheme [boundary] <-> Siroheme [cytosol]

104. t_Menaquinone 7
   Menaquinone 7 [boundary] <-> Menaquinone 7 [cytosol]

105. NADH dehydrogenase (menaquinone-7 & 4 protons), EC 1.6.5.3
   NADH [cytosol] + 5 H+ [cytosol] + Menaquinone 7 [cytosol] -> NAD [cytosol] + mql7 [cytosol] + 4 H+ [extracellularC]

106. NADH dehydrogenase (Menaquinone 7 & 2 protons)
   NADH [cytosol] + 3 H+ [cytosol] + Menaquinone 7 [cytosol] -> NAD [cytosol] + mql7 [cytosol] + 2 H+ [extracellularC]

107. t_2-Demethylmenaquinone 8
   2-Demethylmenaquinone 8 [boundary] <-> 2-Demethylmenaquinone 8 [cytosol]

108. NADH dehydrogenase (demethylmenaquinone-8 & 3 protons) (periplasm), EC 1.6.5.3
   NADH [cytosol] + 2-Demethylmenaquinone 8 [cytosol] + H+ [extracellularC] -> NAD [cytosol] + 2-Demethylmenaquinol 8 [cytosol]

109. NADH dehydrogenase (demethylmenaquinone-8 & 2.8 protons), EC 1.6.5.3
   NADH [cytosol] + 3.8 H+ [cytosol] + 2-Demethylmenaquinone 8 [cytosol] -> NAD [cytosol] + 2-Demethylmenaquinol 8 [cytosol] + 2.8 H+ [extracellularC]

110. t_Menaquinone 8
   Menaquinone 8 [boundary] <-> Menaquinone 8 [cytosol]

111. NADH dehydrogenase (menaquinone-8 & 3 protons) (periplasm), EC 1.6.5.3
   NADH [cytosol] + 4 H+ [cytosol] + Menaquinone 8 [cytosol] -> NAD [cytosol] + Menaquinol 8 [cytosol] + 3 H+ [extracellularC]

112. NADH dehydrogenase (menaquinone-8 & 2 protons), EC 1.6.5.3
   NADH [cytosol] + 3 H+ [cytosol] + Menaquinone 8 [cytosol] -> NAD [cytosol] + Menaquinol 8 [cytosol] + 2 H+ [extracellularC]

113. t_Ubiquinone-8
   Ubiquinone-8 [boundary] <-> Ubiquinone-8 [cytosol]

114. t_2-Oxobutyrate
   2-Oxobutyrate [boundary] <-> 2-Oxobutyrate [cytosol]

115. t_3MOP
   3MOP [boundary] <-> 3MOP [cytosol]

116. t_Glycerol-3-phosphate
   Glycerol-3-phosphate [boundary] <-> Glycerol-3-phosphate [cytosol]

117. t_H+
   H+ [boundary] <-> H+ [cytosol]

118. t_indol
   indol [boundary] <-> indol [cytosol]

119. t_Nicotinamide ribonucleotide
   Nicotinamide ribonucleotide [boundary] <-> Nicotinamide ribonucleotide [cytosol]

120. t_PAN
   PAN [boundary] <-> PAN [cytosol]

121. t_Pyridoxal phosphate
   Pyridoxal phosphate [boundary] <-> Pyridoxal phosphate [cytosol]

122. t_Zn2+
   Zn2+ [boundary] <-> Zn2+ [cytosol]

123. t_1,2-Diacyl-sn-glycerol dioctadecanoyl
   1,2-Diacyl-sn-glycerol dioctadecanoyl [boundary] <-> 1,2-Diacyl-sn-glycerol dioctadecanoyl [cytosol]

124. t_meso-2,6-Diaminopimelate
   meso-2,6-Diaminopimelate [boundary] <-> meso-2,6-Diaminopimelate [cytosol]

125. t_L-Serine
   L-Serine [boundary] <-> L-Serine [cytosol]

126. t_D-Fructose
   D-Fructose [boundary] <-> D-Fructose [cytosol]

127. t_D-Mannose
   D-Mannose [boundary] <-> D-Mannose [cytosol]

128. t_beta D-Galactose
   beta D-Galactose [boundary] <-> beta D-Galactose [cytosol]

129. t_Arabinan
   Arabinan [boundary] <-> Arabinan [cytosol]

130. t_Starch
   Starch [boundary] <-> Starch [cytosol]

131. t_octanoate
   octanoate [boundary] <-> octanoate [cytosol]

132. t_Melibiose
   Melibiose [boundary] <-> Melibiose [cytosol]

133. t_Amylose
   Amylose [boundary] <-> Amylose [cytosol]

134. t_Raffinose_Melitose
   Melitose [boundary] <-> Melitose [cytosol]

135. t_Isovaleric_acid
   Isovaleric acid [boundary] <-> Isovaleric acid [cytosol]

136. t_H2O2
   H2O2 [boundary] <-> H2O2 [cytosol]

137. t_Nitric_oxide
   NO [boundary] <-> NO [cytosol]

138. NADH dehydrogenase (ubiquinone-8 & 3 protons) (periplasm), EC 1.6.5.3
   NADH [cytosol] + 4 H+ [cytosol] + Ubiquinone-8 [cytosol] -> NAD [cytosol] + Ubiquinol-8 [cytosol] + 3 H+ [extracellularC]

139. NADH:ubiquinone oxidoreductase, EC 1.6.5.3, 1.6.99.3
   QH2 [cytosol] -> Q [cytosol] + 2 H+ [extracellularC]

140. NADH dehydrogenase (ubiquinone-8 & 4 protons), EC 1.6.5.3
   NADH [cytosol] + 5 H+ [cytosol] + Ubiquinone-8 [cytosol] -> NAD [cytosol] + Ubiquinol-8 [cytosol] + 4 H+ [extracellularC]

141. NADH dehydrogenase (methylmenaquinone-7 & 4 protons), EC 1.6.5.3
   NADH [cytosol] + 5 H+ [cytosol] + methylmenaquinone 7 [cytosol] -> NAD [cytosol] + methymenaquinol 7 [cytosol] + 4 H+ [extracellularC]

142. NADH dehydrogenase (ubiquinone-8 & 3.5 protons), EC 1.6.5.3
   NADH [cytosol] + 4.5 H+ [cytosol] + Ubiquinone-8 [cytosol] -> NAD [cytosol] + Ubiquinol-8 [cytosol] + 3.5 H+ [extracellularC]

143. t_Sulfite
   Sulfite [boundary] <-> Sulfite [cytosol]